modelPP_COL (edkerk/pcSecYeastSpecies): Reactions with no subsystem (part 79 of 117)
Organism: Komagataella phaffii GS115
18080 reactions and 849 genes.

reaction | equation | compartment | EC | gene rule | PMID
r_PAS_chr1-4_0303_peptide_translation | 1382 H2O + 691 ATP + 691 GTP + 7 L-Tyrosyl-tRNA(Tyr) + 17 L-Alanyl-tRNA(Ala) + 19 L-Arginyl-tRNA(Arg) + 10 L-Asparaginyl-tRNA(Asn) + 8 L-Cysteinyl-tRNA(Cys) + 16 L-Glutaminyl-tRNA(Gln) + 26 Glycyl-tRNA(Gly) + 7 L-Histidyl-tRNA(His) + 22 L-Isoleucyl-tRNA(Ile) + 45 L-Leucyl-tRNA(Leu) + 22 L-Lysine-tRNA (Lys) + 10 L-Methionyl-tRNA (Met) + 9 L-Phenylalanyl-tRNA(Phe) + 9 L-Prolyl-tRNA(Pro) + 26 L-Seryl-tRNA(Ser) + 18 L-Threonyl-tRNA(Thr) + L-Tryptophanyl-tRNA(Trp) + 22 L-Valyl-tRNA(Val) + 21 L-Aspartyl-tRNA(Asp) + 30 L-Glutamyl-tRNA(Glu) -> 1382 H+ + 1382 Phosphate + 691 ADP + 691 GDP + 7 tRNA(Tyr) + 17 tRNA(Ala) + 19 tRNA(Arg) + 10 tRNA(Asn) + 8 tRNA(Cys) + 16 tRNA(Gln) + 26 tRNA(Gly) + 7 tRNA(His) + 22 tRNA(Ile) + 45 tRNA(Leu) + 22 tRNA(Lys) + 10 tRNA(Met) + 9 tRNA(Phe) + 9 tRNA(Pro) + 26 tRNA(Ser) + 18 tRNA(Thr) + tRNA(Trp) + 22 tRNA(Val) + 21 tRNA(Asp) + 30 tRNA (Glu) + PAS_chr1-4_0303_peptide | cytoplasm | - | - | -
r_PAS_chr1-4_0304_peptide_translation | 1614 H2O + 807 ATP + 807 GTP + 7 L-Tyrosyl-tRNA(Tyr) + 56 L-Alanyl-tRNA(Ala) + 11 L-Arginyl-tRNA(Arg) + 20 L-Asparaginyl-tRNA(Asn) + 5 L-Cysteinyl-tRNA(Cys) + 10 L-Glutaminyl-tRNA(Gln) + 40 Glycyl-tRNA(Gly) + 8 L-Histidyl-tRNA(His) + 28 L-Isoleucyl-tRNA(Ile) + 33 L-Leucyl-tRNA(Leu) + 27 L-Lysine-tRNA (Lys) + 4 L-Methionyl-tRNA (Met) + 13 L-Phenylalanyl-tRNA(Phe) + 18 L-Prolyl-tRNA(Pro) + 26 L-Seryl-tRNA(Ser) + 18 L-Threonyl-tRNA(Thr) + L-Tryptophanyl-tRNA(Trp) + 36 L-Valyl-tRNA(Val) + 19 L-Aspartyl-tRNA(Asp) + 23 L-Glutamyl-tRNA(Glu) -> 1614 H+ + 1614 Phosphate + 807 ADP + 807 GDP + 7 tRNA(Tyr) + 56 tRNA(Ala) + 11 tRNA(Arg) + 20 tRNA(Asn) + 5 tRNA(Cys) + 10 tRNA(Gln) + 40 tRNA(Gly) + 8 tRNA(His) + 28 tRNA(Ile) + 33 tRNA(Leu) + 27 tRNA(Lys) + 4 tRNA(Met) + 13 tRNA(Phe) + 18 tRNA(Pro) + 26 tRNA(Ser) + 18 tRNA(Thr) + tRNA(Trp) + 36 tRNA(Val) + 19 tRNA(Asp) + 23 tRNA (Glu) + PAS_chr1-4_0304_peptide | cytoplasm | - | - | -
r_PAS_chr1-4_0313_peptide_translation | 378 H2O + 189 ATP + 189 GTP + 7 L-Tyrosyl-tRNA(Tyr) + 8 L-Alanyl-tRNA(Ala) + 6 L-Arginyl-tRNA(Arg) + 5 L-Asparaginyl-tRNA(Asn) + 3 L-Glutaminyl-tRNA(Gln) + 9 Glycyl-tRNA(Gly) + L-Histidyl-tRNA(His) + 7 L-Isoleucyl-tRNA(Ile) + 4 L-Leucyl-tRNA(Leu) + 5 L-Lysine-tRNA (Lys) + 3 L-Methionyl-tRNA (Met) + 2 L-Phenylalanyl-tRNA(Phe) + 5 L-Prolyl-tRNA(Pro) + 5 L-Seryl-tRNA(Ser) + 5 L-Threonyl-tRNA(Thr) + 5 L-Tryptophanyl-tRNA(Trp) + 8 L-Valyl-tRNA(Val) + L-Aspartyl-tRNA(Asp) + 5 L-Glutamyl-tRNA(Glu) -> 378 H+ + 378 Phosphate + 189 ADP + 189 GDP + 7 tRNA(Tyr) + 8 tRNA(Ala) + 6 tRNA(Arg) + 5 tRNA(Asn) + 3 tRNA(Gln) + 9 tRNA(Gly) + tRNA(His) + 7 tRNA(Ile) + 4 tRNA(Leu) + 5 tRNA(Lys) + 3 tRNA(Met) + 2 tRNA(Phe) + 5 tRNA(Pro) + 5 tRNA(Ser) + 5 tRNA(Thr) + 5 tRNA(Trp) + 8 tRNA(Val) + tRNA(Asp) + 5 tRNA (Glu) + PAS_chr1-4_0313_peptide | cytoplasm | - | - | -
r_PAS_chr1-4_0314_peptide_translation | 1422 H2O + 711 ATP + 711 GTP + 20 L-Tyrosyl-tRNA(Tyr) + 25 L-Alanyl-tRNA(Ala) + 11 L-Arginyl-tRNA(Arg) + 13 L-Asparaginyl-tRNA(Asn) + 5 L-Cysteinyl-tRNA(Cys) + 16 L-Glutaminyl-tRNA(Gln) + 19 Glycyl-tRNA(Gly) + 5 L-Histidyl-tRNA(His) + 25 L-Isoleucyl-tRNA(Ile) + 34 L-Leucyl-tRNA(Leu) + 35 L-Lysine-tRNA (Lys) + 9 L-Methionyl-tRNA (Met) + 21 L-Phenylalanyl-tRNA(Phe) + 10 L-Prolyl-tRNA(Pro) + 14 L-Seryl-tRNA(Ser) + 12 L-Threonyl-tRNA(Thr) + 5 L-Tryptophanyl-tRNA(Trp) + 20 L-Valyl-tRNA(Val) + 28 L-Aspartyl-tRNA(Asp) + 28 L-Glutamyl-tRNA(Glu) -> 1422 H+ + 1422 Phosphate + 711 ADP + 711 GDP + 20 tRNA(Tyr) + 25 tRNA(Ala) + 11 tRNA(Arg) + 13 tRNA(Asn) + 5 tRNA(Cys) + 16 tRNA(Gln) + 19 tRNA(Gly) + 5 tRNA(His) + 25 tRNA(Ile) + 34 tRNA(Leu) + 35 tRNA(Lys) + 9 tRNA(Met) + 21 tRNA(Phe) + 10 tRNA(Pro) + 14 tRNA(Ser) + 12 tRNA(Thr) + 5 tRNA(Trp) + 20 tRNA(Val) + 28 tRNA(Asp) + 28 tRNA (Glu) + PAS_chr1-4_0314_peptide | cytoplasm | - | - | -
r_PAS_chr1-4_0324_peptide_translation | 4666 H2O + 2333 ATP + 2333 GTP + 43 L-Tyrosyl-tRNA(Tyr) + 54 L-Alanyl-tRNA(Ala) + 68 L-Arginyl-tRNA(Arg) + 59 L-Asparaginyl-tRNA(Asn) + 18 L-Cysteinyl-tRNA(Cys) + 46 L-Glutaminyl-tRNA(Gln) + 94 Glycyl-tRNA(Gly) + 28 L-Histidyl-tRNA(His) + 70 L-Isoleucyl-tRNA(Ile) + 101 L-Leucyl-tRNA(Leu) + 69 L-Lysine-tRNA (Lys) + 34 L-Methionyl-tRNA (Met) + 48 L-Phenylalanyl-tRNA(Phe) + 60 L-Prolyl-tRNA(Pro) + 73 L-Seryl-tRNA(Ser) + 69 L-Threonyl-tRNA(Thr) + 10 L-Tryptophanyl-tRNA(Trp) + 84 L-Valyl-tRNA(Val) + 74 L-Aspartyl-tRNA(Asp) + 64 L-Glutamyl-tRNA(Glu) -> 4666 H+ + 4666 Phosphate + 2333 ADP + 2333 GDP + 43 tRNA(Tyr) + 54 tRNA(Ala) + 68 tRNA(Arg) + 59 tRNA(Asn) + 18 tRNA(Cys) + 46 tRNA(Gln) + 94 tRNA(Gly) + 28 tRNA(His) + 70 tRNA(Ile) + 101 tRNA(Leu) + 69 tRNA(Lys) + 34 tRNA(Met) + 48 tRNA(Phe) + 60 tRNA(Pro) + 73 tRNA(Ser) + 69 tRNA(Thr) + 10 tRNA(Trp) + 84 tRNA(Val) + 74 tRNA(Asp) + 64 tRNA (Glu) + PAS_chr1-4_0324_peptide | cytoplasm | - | - | -
r_PAS_chr1-4_0325_peptide_translation | 3702 H2O + 1851 ATP + 1851 GTP + 22 L-Tyrosyl-tRNA(Tyr) + 67 L-Alanyl-tRNA(Ala) + 34 L-Arginyl-tRNA(Arg) + 46 L-Asparaginyl-tRNA(Asn) + 10 L-Cysteinyl-tRNA(Cys) + 29 L-Glutaminyl-tRNA(Gln) + 61 Glycyl-tRNA(Gly) + 13 L-Histidyl-tRNA(His) + 71 L-Isoleucyl-tRNA(Ile) + 88 L-Leucyl-tRNA(Leu) + 52 L-Lysine-tRNA (Lys) + 34 L-Methionyl-tRNA (Met) + 38 L-Phenylalanyl-tRNA(Phe) + 38 L-Prolyl-tRNA(Pro) + 85 L-Seryl-tRNA(Ser) + 55 L-Threonyl-tRNA(Thr) + 5 L-Tryptophanyl-tRNA(Trp) + 70 L-Valyl-tRNA(Val) + 54 L-Aspartyl-tRNA(Asp) + 53 L-Glutamyl-tRNA(Glu) -> 3702 H+ + 3702 Phosphate + 1851 ADP + 1851 GDP + 22 tRNA(Tyr) + 67 tRNA(Ala) + 34 tRNA(Arg) + 46 tRNA(Asn) + 10 tRNA(Cys) + 29 tRNA(Gln) + 61 tRNA(Gly) + 13 tRNA(His) + 71 tRNA(Ile) + 88 tRNA(Leu) + 52 tRNA(Lys) + 34 tRNA(Met) + 38 tRNA(Phe) + 38 tRNA(Pro) + 85 tRNA(Ser) + 55 tRNA(Thr) + 5 tRNA(Trp) + 70 tRNA(Val) + 54 tRNA(Asp) + 53 tRNA (Glu) + PAS_chr1-4_0325_peptide | cytoplasm | - | - | -
r_PAS_chr1-4_0329_peptide_translation | 574 H2O + 287 ATP + 287 GTP + 6 L-Tyrosyl-tRNA(Tyr) + 6 L-Alanyl-tRNA(Ala) + 5 L-Arginyl-tRNA(Arg) + 6 L-Asparaginyl-tRNA(Asn) + 2 L-Cysteinyl-tRNA(Cys) + 4 L-Glutaminyl-tRNA(Gln) + 8 Glycyl-tRNA(Gly) + 5 L-Histidyl-tRNA(His) + 13 L-Isoleucyl-tRNA(Ile) + 9 L-Leucyl-tRNA(Leu) + 11 L-Lysine-tRNA (Lys) + 2 L-Methionyl-tRNA (Met) + 9 L-Phenylalanyl-tRNA(Phe) + 11 L-Prolyl-tRNA(Pro) + 6 L-Seryl-tRNA(Ser) + 12 L-Threonyl-tRNA(Thr) + 2 L-Tryptophanyl-tRNA(Trp) + 9 L-Valyl-tRNA(Val) + 12 L-Aspartyl-tRNA(Asp) + 5 L-Glutamyl-tRNA(Glu) -> 574 H+ + 574 Phosphate + 287 ADP + 287 GDP + 6 tRNA(Tyr) + 6 tRNA(Ala) + 5 tRNA(Arg) + 6 tRNA(Asn) + 2 tRNA(Cys) + 4 tRNA(Gln) + 8 tRNA(Gly) + 5 tRNA(His) + 13 tRNA(Ile) + 9 tRNA(Leu) + 11 tRNA(Lys) + 2 tRNA(Met) + 9 tRNA(Phe) + 11 tRNA(Pro) + 6 tRNA(Ser) + 12 tRNA(Thr) + 2 tRNA(Trp) + 9 tRNA(Val) + 12 tRNA(Asp) + 5 tRNA (Glu) + PAS_chr1-4_0329_peptide | cytoplasm | - | - | -
r_PAS_chr1-4_0338_peptide_translation | 2202 H2O + 1101 ATP + 1101 GTP + 22 L-Tyrosyl-tRNA(Tyr) + 57 L-Alanyl-tRNA(Ala) + 20 L-Arginyl-tRNA(Arg) + 13 L-Asparaginyl-tRNA(Asn) + 3 L-Cysteinyl-tRNA(Cys) + 30 L-Glutaminyl-tRNA(Gln) + 35 Glycyl-tRNA(Gly) + 14 L-Histidyl-tRNA(His) + 32 L-Isoleucyl-tRNA(Ile) + 43 L-Leucyl-tRNA(Leu) + 47 L-Lysine-tRNA (Lys) + 11 L-Methionyl-tRNA (Met) + 20 L-Phenylalanyl-tRNA(Phe) + 21 L-Prolyl-tRNA(Pro) + 36 L-Seryl-tRNA(Ser) + 32 L-Threonyl-tRNA(Thr) + 11 L-Tryptophanyl-tRNA(Trp) + 26 L-Valyl-tRNA(Val) + 39 L-Aspartyl-tRNA(Asp) + 38 L-Glutamyl-tRNA(Glu) -> 2202 H+ + 2202 Phosphate + 1101 ADP + 1101 GDP + 22 tRNA(Tyr) + 57 tRNA(Ala) + 20 tRNA(Arg) + 13 tRNA(Asn) + 3 tRNA(Cys) + 30 tRNA(Gln) + 35 tRNA(Gly) + 14 tRNA(His) + 32 tRNA(Ile) + 43 tRNA(Leu) + 47 tRNA(Lys) + 11 tRNA(Met) + 20 tRNA(Phe) + 21 tRNA(Pro) + 36 tRNA(Ser) + 32 tRNA(Thr) + 11 tRNA(Trp) + 26 tRNA(Val) + 39 tRNA(Asp) + 38 tRNA (Glu) + PAS_chr1-4_0338_peptide | cytoplasm | - | - | -
r_PAS_chr1-4_0359_peptide_translation | 458 H2O + 229 ATP + 229 GTP + 5 L-Tyrosyl-tRNA(Tyr) + 2 L-Alanyl-tRNA(Ala) + 8 L-Arginyl-tRNA(Arg) + 9 L-Asparaginyl-tRNA(Asn) + 7 L-Cysteinyl-tRNA(Cys) + 5 L-Glutaminyl-tRNA(Gln) + 3 Glycyl-tRNA(Gly) + 2 L-Histidyl-tRNA(His) + 4 L-Isoleucyl-tRNA(Ile) + 9 L-Leucyl-tRNA(Leu) + 7 L-Lysine-tRNA (Lys) + 4 L-Methionyl-tRNA (Met) + 4 L-Phenylalanyl-tRNA(Phe) + 5 L-Prolyl-tRNA(Pro) + 7 L-Seryl-tRNA(Ser) + 8 L-Threonyl-tRNA(Thr) + 5 L-Valyl-tRNA(Val) + 10 L-Aspartyl-tRNA(Asp) + 10 L-Glutamyl-tRNA(Glu) -> 458 H+ + 458 Phosphate + 229 ADP + 229 GDP + 5 tRNA(Tyr) + 2 tRNA(Ala) + 8 tRNA(Arg) + 9 tRNA(Asn) + 7 tRNA(Cys) + 5 tRNA(Gln) + 3 tRNA(Gly) + 2 tRNA(His) + 4 tRNA(Ile) + 9 tRNA(Leu) + 7 tRNA(Lys) + 4 tRNA(Met) + 4 tRNA(Phe) + 5 tRNA(Pro) + 7 tRNA(Ser) + 8 tRNA(Thr) + 5 tRNA(Val) + 10 tRNA(Asp) + 10 tRNA (Glu) + PAS_chr1-4_0359_peptide | cytoplasm | - | - | -
r_PAS_chr1-4_0367_peptide_translation | 1542 H2O + 771 ATP + 771 GTP + 23 L-Tyrosyl-tRNA(Tyr) + 21 L-Alanyl-tRNA(Ala) + 15 L-Arginyl-tRNA(Arg) + 15 L-Asparaginyl-tRNA(Asn) + 5 L-Cysteinyl-tRNA(Cys) + 10 L-Glutaminyl-tRNA(Gln) + 22 Glycyl-tRNA(Gly) + 19 L-Histidyl-tRNA(His) + 25 L-Isoleucyl-tRNA(Ile) + 44 L-Leucyl-tRNA(Leu) + 22 L-Lysine-tRNA (Lys) + 11 L-Methionyl-tRNA (Met) + 25 L-Phenylalanyl-tRNA(Phe) + 17 L-Prolyl-tRNA(Pro) + 21 L-Seryl-tRNA(Ser) + 22 L-Threonyl-tRNA(Thr) + 11 L-Tryptophanyl-tRNA(Trp) + 22 L-Valyl-tRNA(Val) + 20 L-Aspartyl-tRNA(Asp) + 15 L-Glutamyl-tRNA(Glu) -> 1542 H+ + 1542 Phosphate + 771 ADP + 771 GDP + 23 tRNA(Tyr) + 21 tRNA(Ala) + 15 tRNA(Arg) + 15 tRNA(Asn) + 5 tRNA(Cys) + 10 tRNA(Gln) + 22 tRNA(Gly) + 19 tRNA(His) + 25 tRNA(Ile) + 44 tRNA(Leu) + 22 tRNA(Lys) + 11 tRNA(Met) + 25 tRNA(Phe) + 17 tRNA(Pro) + 21 tRNA(Ser) + 22 tRNA(Thr) + 11 tRNA(Trp) + 22 tRNA(Val) + 20 tRNA(Asp) + 15 tRNA (Glu) + PAS_chr1-4_0367_peptide | cytoplasm | - | - | -
r_PAS_chr1-4_0371_peptide_translation | 542 H2O + 271 ATP + 271 GTP + 5 L-Tyrosyl-tRNA(Tyr) + 9 L-Alanyl-tRNA(Ala) + 5 L-Arginyl-tRNA(Arg) + 6 L-Asparaginyl-tRNA(Asn) + 5 L-Glutaminyl-tRNA(Gln) + 6 Glycyl-tRNA(Gly) + L-Histidyl-tRNA(His) + 11 L-Isoleucyl-tRNA(Ile) + 15 L-Leucyl-tRNA(Leu) + 14 L-Lysine-tRNA (Lys) + 3 L-Methionyl-tRNA (Met) + 4 L-Phenylalanyl-tRNA(Phe) + 6 L-Prolyl-tRNA(Pro) + 4 L-Seryl-tRNA(Ser) + 9 L-Threonyl-tRNA(Thr) + 3 L-Tryptophanyl-tRNA(Trp) + 5 L-Valyl-tRNA(Val) + 5 L-Aspartyl-tRNA(Asp) + 19 L-Glutamyl-tRNA(Glu) -> 542 H+ + 542 Phosphate + 271 ADP + 271 GDP + 5 tRNA(Tyr) + 9 tRNA(Ala) + 5 tRNA(Arg) + 6 tRNA(Asn) + 5 tRNA(Gln) + 6 tRNA(Gly) + tRNA(His) + 11 tRNA(Ile) + 15 tRNA(Leu) + 14 tRNA(Lys) + 3 tRNA(Met) + 4 tRNA(Phe) + 6 tRNA(Pro) + 4 tRNA(Ser) + 9 tRNA(Thr) + 3 tRNA(Trp) + 5 tRNA(Val) + 5 tRNA(Asp) + 19 tRNA (Glu) + PAS_chr1-4_0371_peptide | cytoplasm | - | - | -
r_PAS_chr1-4_0380_peptide_translation | 4066 H2O + 2033 ATP + 2033 GTP + 32 L-Tyrosyl-tRNA(Tyr) + 59 L-Alanyl-tRNA(Ala) + 47 L-Arginyl-tRNA(Arg) + 69 L-Asparaginyl-tRNA(Asn) + 11 L-Cysteinyl-tRNA(Cys) + 60 L-Glutaminyl-tRNA(Gln) + 42 Glycyl-tRNA(Gly) + 29 L-Histidyl-tRNA(His) + 57 L-Isoleucyl-tRNA(Ile) + 115 L-Leucyl-tRNA(Leu) + 64 L-Lysine-tRNA (Lys) + 25 L-Methionyl-tRNA (Met) + 41 L-Phenylalanyl-tRNA(Phe) + 34 L-Prolyl-tRNA(Pro) + 107 L-Seryl-tRNA(Ser) + 47 L-Threonyl-tRNA(Thr) + 5 L-Tryptophanyl-tRNA(Trp) + 56 L-Valyl-tRNA(Val) + 53 L-Aspartyl-tRNA(Asp) + 63 L-Glutamyl-tRNA(Glu) -> 4066 H+ + 4066 Phosphate + 2033 ADP + 2033 GDP + 32 tRNA(Tyr) + 59 tRNA(Ala) + 47 tRNA(Arg) + 69 tRNA(Asn) + 11 tRNA(Cys) + 60 tRNA(Gln) + 42 tRNA(Gly) + 29 tRNA(His) + 57 tRNA(Ile) + 115 tRNA(Leu) + 64 tRNA(Lys) + 25 tRNA(Met) + 41 tRNA(Phe) + 34 tRNA(Pro) + 107 tRNA(Ser) + 47 tRNA(Thr) + 5 tRNA(Trp) + 56 tRNA(Val) + 53 tRNA(Asp) + 63 tRNA (Glu) + PAS_chr1-4_0380_peptide | cytoplasm | - | - | -
r_PAS_chr1-4_0381_peptide_translation | 4030 H2O + 2015 ATP + 2015 GTP + 36 L-Tyrosyl-tRNA(Tyr) + 52 L-Alanyl-tRNA(Ala) + 31 L-Arginyl-tRNA(Arg) + 62 L-Asparaginyl-tRNA(Asn) + 15 L-Cysteinyl-tRNA(Cys) + 33 L-Glutaminyl-tRNA(Gln) + 60 Glycyl-tRNA(Gly) + 24 L-Histidyl-tRNA(His) + 101 L-Isoleucyl-tRNA(Ile) + 128 L-Leucyl-tRNA(Leu) + 41 L-Lysine-tRNA (Lys) + 29 L-Methionyl-tRNA (Met) + 63 L-Phenylalanyl-tRNA(Phe) + 38 L-Prolyl-tRNA(Pro) + 74 L-Seryl-tRNA(Ser) + 62 L-Threonyl-tRNA(Thr) + 18 L-Tryptophanyl-tRNA(Trp) + 58 L-Valyl-tRNA(Val) + 44 L-Aspartyl-tRNA(Asp) + 38 L-Glutamyl-tRNA(Glu) -> 4030 H+ + 4030 Phosphate + 2015 ADP + 2015 GDP + 36 tRNA(Tyr) + 52 tRNA(Ala) + 31 tRNA(Arg) + 62 tRNA(Asn) + 15 tRNA(Cys) + 33 tRNA(Gln) + 60 tRNA(Gly) + 24 tRNA(His) + 101 tRNA(Ile) + 128 tRNA(Leu) + 41 tRNA(Lys) + 29 tRNA(Met) + 63 tRNA(Phe) + 38 tRNA(Pro) + 74 tRNA(Ser) + 62 tRNA(Thr) + 18 tRNA(Trp) + 58 tRNA(Val) + 44 tRNA(Asp) + 38 tRNA (Glu) + PAS_chr1-4_0381_peptide | cytoplasm | - | - | -
r_PAS_chr1-4_0390_peptide_translation | 2294 H2O + 1147 ATP + 1147 GTP + 29 L-Tyrosyl-tRNA(Tyr) + 22 L-Alanyl-tRNA(Ala) + 27 L-Arginyl-tRNA(Arg) + 29 L-Asparaginyl-tRNA(Asn) + 6 L-Cysteinyl-tRNA(Cys) + 19 L-Glutaminyl-tRNA(Gln) + 30 Glycyl-tRNA(Gly) + 16 L-Histidyl-tRNA(His) + 35 L-Isoleucyl-tRNA(Ile) + 56 L-Leucyl-tRNA(Leu) + 47 L-Lysine-tRNA (Lys) + 10 L-Methionyl-tRNA (Met) + 18 L-Phenylalanyl-tRNA(Phe) + 19 L-Prolyl-tRNA(Pro) + 47 L-Seryl-tRNA(Ser) + 42 L-Threonyl-tRNA(Thr) + 9 L-Tryptophanyl-tRNA(Trp) + 36 L-Valyl-tRNA(Val) + 32 L-Aspartyl-tRNA(Asp) + 44 L-Glutamyl-tRNA(Glu) -> 2294 H+ + 2294 Phosphate + 1147 ADP + 1147 GDP + 29 tRNA(Tyr) + 22 tRNA(Ala) + 27 tRNA(Arg) + 29 tRNA(Asn) + 6 tRNA(Cys) + 19 tRNA(Gln) + 30 tRNA(Gly) + 16 tRNA(His) + 35 tRNA(Ile) + 56 tRNA(Leu) + 47 tRNA(Lys) + 10 tRNA(Met) + 18 tRNA(Phe) + 19 tRNA(Pro) + 47 tRNA(Ser) + 42 tRNA(Thr) + 9 tRNA(Trp) + 36 tRNA(Val) + 32 tRNA(Asp) + 44 tRNA (Glu) + PAS_chr1-4_0390_peptide | cytoplasm | - | - | -
r_PAS_chr1-4_0392_peptide_translation | 906 H2O + 453 ATP + 453 GTP + L-Tyrosyl-tRNA(Tyr) + 13 L-Alanyl-tRNA(Ala) + 10 L-Arginyl-tRNA(Arg) + 3 L-Asparaginyl-tRNA(Asn) + 3 L-Cysteinyl-tRNA(Cys) + 15 L-Glutaminyl-tRNA(Gln) + 17 Glycyl-tRNA(Gly) + 4 L-Histidyl-tRNA(His) + 20 L-Isoleucyl-tRNA(Ile) + 27 L-Leucyl-tRNA(Leu) + 10 L-Lysine-tRNA (Lys) + 4 L-Methionyl-tRNA (Met) + 11 L-Phenylalanyl-tRNA(Phe) + 11 L-Prolyl-tRNA(Pro) + 19 L-Seryl-tRNA(Ser) + 13 L-Threonyl-tRNA(Thr) + 3 L-Tryptophanyl-tRNA(Trp) + 16 L-Valyl-tRNA(Val) + 11 L-Aspartyl-tRNA(Asp) + 15 L-Glutamyl-tRNA(Glu) -> 906 H+ + 906 Phosphate + 453 ADP + 453 GDP + tRNA(Tyr) + 13 tRNA(Ala) + 10 tRNA(Arg) + 3 tRNA(Asn) + 3 tRNA(Cys) + 15 tRNA(Gln) + 17 tRNA(Gly) + 4 tRNA(His) + 20 tRNA(Ile) + 27 tRNA(Leu) + 10 tRNA(Lys) + 4 tRNA(Met) + 11 tRNA(Phe) + 11 tRNA(Pro) + 19 tRNA(Ser) + 13 tRNA(Thr) + 3 tRNA(Trp) + 16 tRNA(Val) + 11 tRNA(Asp) + 15 tRNA (Glu) + PAS_chr1-4_0392_peptide | cytoplasm | - | - | -
r_PAS_chr1-4_0393_peptide_translation | 1190 H2O + 595 ATP + 595 GTP + 5 L-Tyrosyl-tRNA(Tyr) + 33 L-Alanyl-tRNA(Ala) + 11 L-Arginyl-tRNA(Arg) + 7 L-Asparaginyl-tRNA(Asn) + 7 L-Cysteinyl-tRNA(Cys) + 7 L-Glutaminyl-tRNA(Gln) + 25 Glycyl-tRNA(Gly) + 5 L-Histidyl-tRNA(His) + 20 L-Isoleucyl-tRNA(Ile) + 24 L-Leucyl-tRNA(Leu) + 24 L-Lysine-tRNA (Lys) + 11 L-Methionyl-tRNA (Met) + 12 L-Phenylalanyl-tRNA(Phe) + 10 L-Prolyl-tRNA(Pro) + 15 L-Seryl-tRNA(Ser) + 11 L-Threonyl-tRNA(Thr) + L-Tryptophanyl-tRNA(Trp) + 27 L-Valyl-tRNA(Val) + 17 L-Aspartyl-tRNA(Asp) + 25 L-Glutamyl-tRNA(Glu) -> 1190 H+ + 1190 Phosphate + 595 ADP + 595 GDP + 5 tRNA(Tyr) + 33 tRNA(Ala) + 11 tRNA(Arg) + 7 tRNA(Asn) + 7 tRNA(Cys) + 7 tRNA(Gln) + 25 tRNA(Gly) + 5 tRNA(His) + 20 tRNA(Ile) + 24 tRNA(Leu) + 24 tRNA(Lys) + 11 tRNA(Met) + 12 tRNA(Phe) + 10 tRNA(Pro) + 15 tRNA(Ser) + 11 tRNA(Thr) + tRNA(Trp) + 27 tRNA(Val) + 17 tRNA(Asp) + 25 tRNA (Glu) + PAS_chr1-4_0393_peptide | cytoplasm | - | - | -
r_PAS_chr1-4_0394_peptide_translation | 1982 H2O + 991 ATP + 991 GTP + 15 L-Tyrosyl-tRNA(Tyr) + 50 L-Alanyl-tRNA(Ala) + 11 L-Arginyl-tRNA(Arg) + 20 L-Asparaginyl-tRNA(Asn) + 13 L-Cysteinyl-tRNA(Cys) + 11 L-Glutaminyl-tRNA(Gln) + 59 Glycyl-tRNA(Gly) + 6 L-Histidyl-tRNA(His) + 18 L-Isoleucyl-tRNA(Ile) + 50 L-Leucyl-tRNA(Leu) + 14 L-Lysine-tRNA (Lys) + 19 L-Methionyl-tRNA (Met) + 33 L-Phenylalanyl-tRNA(Phe) + 22 L-Prolyl-tRNA(Pro) + 33 L-Seryl-tRNA(Ser) + 28 L-Threonyl-tRNA(Thr) + 16 L-Tryptophanyl-tRNA(Trp) + 41 L-Valyl-tRNA(Val) + 22 L-Aspartyl-tRNA(Asp) + 14 L-Glutamyl-tRNA(Glu) -> 1982 H+ + 1982 Phosphate + 991 ADP + 991 GDP + 15 tRNA(Tyr) + 50 tRNA(Ala) + 11 tRNA(Arg) + 20 tRNA(Asn) + 13 tRNA(Cys) + 11 tRNA(Gln) + 59 tRNA(Gly) + 6 tRNA(His) + 18 tRNA(Ile) + 50 tRNA(Leu) + 14 tRNA(Lys) + 19 tRNA(Met) + 33 tRNA(Phe) + 22 tRNA(Pro) + 33 tRNA(Ser) + 28 tRNA(Thr) + 16 tRNA(Trp) + 41 tRNA(Val) + 22 tRNA(Asp) + 14 tRNA (Glu) + PAS_chr1-4_0394_peptide | cytoplasm | - | - | -
r_PAS_chr1-4_0417_peptide_translation | 2202 H2O + 1101 ATP + 1101 GTP + 22 L-Tyrosyl-tRNA(Tyr) + 32 L-Alanyl-tRNA(Ala) + 23 L-Arginyl-tRNA(Arg) + 22 L-Asparaginyl-tRNA(Asn) + 3 L-Cysteinyl-tRNA(Cys) + 14 L-Glutaminyl-tRNA(Gln) + 30 Glycyl-tRNA(Gly) + 9 L-Histidyl-tRNA(His) + 45 L-Isoleucyl-tRNA(Ile) + 49 L-Leucyl-tRNA(Leu) + 48 L-Lysine-tRNA (Lys) + 11 L-Methionyl-tRNA (Met) + 33 L-Phenylalanyl-tRNA(Phe) + 25 L-Prolyl-tRNA(Pro) + 39 L-Seryl-tRNA(Ser) + 26 L-Threonyl-tRNA(Thr) + 10 L-Tryptophanyl-tRNA(Trp) + 40 L-Valyl-tRNA(Val) + 36 L-Aspartyl-tRNA(Asp) + 33 L-Glutamyl-tRNA(Glu) -> 2202 H+ + 2202 Phosphate + 1101 ADP + 1101 GDP + 22 tRNA(Tyr) + 32 tRNA(Ala) + 23 tRNA(Arg) + 22 tRNA(Asn) + 3 tRNA(Cys) + 14 tRNA(Gln) + 30 tRNA(Gly) + 9 tRNA(His) + 45 tRNA(Ile) + 49 tRNA(Leu) + 48 tRNA(Lys) + 11 tRNA(Met) + 33 tRNA(Phe) + 25 tRNA(Pro) + 39 tRNA(Ser) + 26 tRNA(Thr) + 10 tRNA(Trp) + 40 tRNA(Val) + 36 tRNA(Asp) + 33 tRNA (Glu) + PAS_chr1-4_0417_peptide | cytoplasm | - | - | -
r_PAS_chr1-4_0420_peptide_translation | 1182 H2O + 591 ATP + 591 GTP + 11 L-Tyrosyl-tRNA(Tyr) + 27 L-Alanyl-tRNA(Ala) + 15 L-Arginyl-tRNA(Arg) + 7 L-Asparaginyl-tRNA(Asn) + 2 L-Cysteinyl-tRNA(Cys) + 18 L-Glutaminyl-tRNA(Gln) + 31 Glycyl-tRNA(Gly) + 5 L-Histidyl-tRNA(His) + 15 L-Isoleucyl-tRNA(Ile) + 35 L-Leucyl-tRNA(Leu) + 15 L-Lysine-tRNA (Lys) + 4 L-Methionyl-tRNA (Met) + 14 L-Phenylalanyl-tRNA(Phe) + 11 L-Prolyl-tRNA(Pro) + 16 L-Seryl-tRNA(Ser) + 22 L-Threonyl-tRNA(Thr) + 7 L-Tryptophanyl-tRNA(Trp) + 20 L-Valyl-tRNA(Val) + 8 L-Aspartyl-tRNA(Asp) + 12 L-Glutamyl-tRNA(Glu) -> 1182 H+ + 1182 Phosphate + 591 ADP + 591 GDP + 11 tRNA(Tyr) + 27 tRNA(Ala) + 15 tRNA(Arg) + 7 tRNA(Asn) + 2 tRNA(Cys) + 18 tRNA(Gln) + 31 tRNA(Gly) + 5 tRNA(His) + 15 tRNA(Ile) + 35 tRNA(Leu) + 15 tRNA(Lys) + 4 tRNA(Met) + 14 tRNA(Phe) + 11 tRNA(Pro) + 16 tRNA(Ser) + 22 tRNA(Thr) + 7 tRNA(Trp) + 20 tRNA(Val) + 8 tRNA(Asp) + 12 tRNA (Glu) + PAS_chr1-4_0420_peptide | cytoplasm | - | - | -
r_PAS_chr1-4_0421_peptide_translation | 1786 H2O + 893 ATP + 893 GTP + 10 L-Tyrosyl-tRNA(Tyr) + 37 L-Alanyl-tRNA(Ala) + 20 L-Arginyl-tRNA(Arg) + 24 L-Asparaginyl-tRNA(Asn) + 9 L-Cysteinyl-tRNA(Cys) + 17 L-Glutaminyl-tRNA(Gln) + 27 Glycyl-tRNA(Gly) + 13 L-Histidyl-tRNA(His) + 36 L-Isoleucyl-tRNA(Ile) + 32 L-Leucyl-tRNA(Leu) + 27 L-Lysine-tRNA (Lys) + 8 L-Methionyl-tRNA (Met) + 20 L-Phenylalanyl-tRNA(Phe) + 16 L-Prolyl-tRNA(Pro) + 31 L-Seryl-tRNA(Ser) + 28 L-Threonyl-tRNA(Thr) + L-Tryptophanyl-tRNA(Trp) + 32 L-Valyl-tRNA(Val) + 34 L-Aspartyl-tRNA(Asp) + 24 L-Glutamyl-tRNA(Glu) -> 1786 H+ + 1786 Phosphate + 893 ADP + 893 GDP + 10 tRNA(Tyr) + 37 tRNA(Ala) + 20 tRNA(Arg) + 24 tRNA(Asn) + 9 tRNA(Cys) + 17 tRNA(Gln) + 27 tRNA(Gly) + 13 tRNA(His) + 36 tRNA(Ile) + 32 tRNA(Leu) + 27 tRNA(Lys) + 8 tRNA(Met) + 20 tRNA(Phe) + 16 tRNA(Pro) + 31 tRNA(Ser) + 28 tRNA(Thr) + tRNA(Trp) + 32 tRNA(Val) + 34 tRNA(Asp) + 24 tRNA (Glu) + PAS_chr1-4_0421_peptide | cytoplasm | - | - | -
r_PAS_chr1-4_0423_peptide_translation | 1466 H2O + 733 ATP + 733 GTP + 13 L-Tyrosyl-tRNA(Tyr) + 27 L-Alanyl-tRNA(Ala) + 21 L-Arginyl-tRNA(Arg) + 13 L-Asparaginyl-tRNA(Asn) + 3 L-Cysteinyl-tRNA(Cys) + 11 L-Glutaminyl-tRNA(Gln) + 28 Glycyl-tRNA(Gly) + 5 L-Histidyl-tRNA(His) + 26 L-Isoleucyl-tRNA(Ile) + 34 L-Leucyl-tRNA(Leu) + 24 L-Lysine-tRNA (Lys) + 11 L-Methionyl-tRNA (Met) + 15 L-Phenylalanyl-tRNA(Phe) + 13 L-Prolyl-tRNA(Pro) + 40 L-Seryl-tRNA(Ser) + 20 L-Threonyl-tRNA(Thr) + 6 L-Tryptophanyl-tRNA(Trp) + 22 L-Valyl-tRNA(Val) + 11 L-Aspartyl-tRNA(Asp) + 23 L-Glutamyl-tRNA(Glu) -> 1466 H+ + 1466 Phosphate + 733 ADP + 733 GDP + 13 tRNA(Tyr) + 27 tRNA(Ala) + 21 tRNA(Arg) + 13 tRNA(Asn) + 3 tRNA(Cys) + 11 tRNA(Gln) + 28 tRNA(Gly) + 5 tRNA(His) + 26 tRNA(Ile) + 34 tRNA(Leu) + 24 tRNA(Lys) + 11 tRNA(Met) + 15 tRNA(Phe) + 13 tRNA(Pro) + 40 tRNA(Ser) + 20 tRNA(Thr) + 6 tRNA(Trp) + 22 tRNA(Val) + 11 tRNA(Asp) + 23 tRNA (Glu) + PAS_chr1-4_0423_peptide | cytoplasm | - | - | -
r_PAS_chr1-4_0425_peptide_translation | 1674 H2O + 837 ATP + 837 GTP + 7 L-Tyrosyl-tRNA(Tyr) + 32 L-Alanyl-tRNA(Ala) + 27 L-Arginyl-tRNA(Arg) + 20 L-Asparaginyl-tRNA(Asn) + 9 L-Cysteinyl-tRNA(Cys) + 10 L-Glutaminyl-tRNA(Gln) + 25 Glycyl-tRNA(Gly) + 9 L-Histidyl-tRNA(His) + 13 L-Isoleucyl-tRNA(Ile) + 45 L-Leucyl-tRNA(Leu) + 37 L-Lysine-tRNA (Lys) + 10 L-Methionyl-tRNA (Met) + 12 L-Phenylalanyl-tRNA(Phe) + 22 L-Prolyl-tRNA(Pro) + 26 L-Seryl-tRNA(Ser) + 30 L-Threonyl-tRNA(Thr) + 4 L-Tryptophanyl-tRNA(Trp) + 25 L-Valyl-tRNA(Val) + 25 L-Aspartyl-tRNA(Asp) + 30 L-Glutamyl-tRNA(Glu) -> 1674 H+ + 1674 Phosphate + 837 ADP + 837 GDP + 7 tRNA(Tyr) + 32 tRNA(Ala) + 27 tRNA(Arg) + 20 tRNA(Asn) + 9 tRNA(Cys) + 10 tRNA(Gln) + 25 tRNA(Gly) + 9 tRNA(His) + 13 tRNA(Ile) + 45 tRNA(Leu) + 37 tRNA(Lys) + 10 tRNA(Met) + 12 tRNA(Phe) + 22 tRNA(Pro) + 26 tRNA(Ser) + 30 tRNA(Thr) + 4 tRNA(Trp) + 25 tRNA(Val) + 25 tRNA(Asp) + 30 tRNA (Glu) + PAS_chr1-4_0425_peptide | cytoplasm | - | - | -
r_PAS_chr1-4_0426_peptide_translation | 1250 H2O + 625 ATP + 625 GTP + 12 L-Tyrosyl-tRNA(Tyr) + 32 L-Alanyl-tRNA(Ala) + 7 L-Arginyl-tRNA(Arg) + 14 L-Asparaginyl-tRNA(Asn) + 4 L-Cysteinyl-tRNA(Cys) + 12 L-Glutaminyl-tRNA(Gln) + 23 Glycyl-tRNA(Gly) + L-Histidyl-tRNA(His) + 16 L-Isoleucyl-tRNA(Ile) + 26 L-Leucyl-tRNA(Leu) + 13 L-Lysine-tRNA (Lys) + 4 L-Methionyl-tRNA (Met) + 16 L-Phenylalanyl-tRNA(Phe) + 9 L-Prolyl-tRNA(Pro) + 32 L-Seryl-tRNA(Ser) + 13 L-Threonyl-tRNA(Thr) + 8 L-Tryptophanyl-tRNA(Trp) + 21 L-Valyl-tRNA(Val) + 31 L-Aspartyl-tRNA(Asp) + 18 L-Glutamyl-tRNA(Glu) -> 1250 H+ + 1250 Phosphate + 625 ADP + 625 GDP + 12 tRNA(Tyr) + 32 tRNA(Ala) + 7 tRNA(Arg) + 14 tRNA(Asn) + 4 tRNA(Cys) + 12 tRNA(Gln) + 23 tRNA(Gly) + tRNA(His) + 16 tRNA(Ile) + 26 tRNA(Leu) + 13 tRNA(Lys) + 4 tRNA(Met) + 16 tRNA(Phe) + 9 tRNA(Pro) + 32 tRNA(Ser) + 13 tRNA(Thr) + 8 tRNA(Trp) + 21 tRNA(Val) + 31 tRNA(Asp) + 18 tRNA (Glu) + PAS_chr1-4_0426_peptide | cytoplasm | - | - | -
r_PAS_chr1-4_0429_peptide_translation | 1134 H2O + 567 ATP + 567 GTP + 7 L-Tyrosyl-tRNA(Tyr) + 15 L-Alanyl-tRNA(Ala) + 7 L-Arginyl-tRNA(Arg) + 18 L-Asparaginyl-tRNA(Asn) + 6 L-Cysteinyl-tRNA(Cys) + 11 L-Glutaminyl-tRNA(Gln) + 11 Glycyl-tRNA(Gly) + 8 L-Histidyl-tRNA(His) + 16 L-Isoleucyl-tRNA(Ile) + 29 L-Leucyl-tRNA(Leu) + 25 L-Lysine-tRNA (Lys) + 8 L-Methionyl-tRNA (Met) + 13 L-Phenylalanyl-tRNA(Phe) + 11 L-Prolyl-tRNA(Pro) + 18 L-Seryl-tRNA(Ser) + 18 L-Threonyl-tRNA(Thr) + 6 L-Tryptophanyl-tRNA(Trp) + 12 L-Valyl-tRNA(Val) + 20 L-Aspartyl-tRNA(Asp) + 24 L-Glutamyl-tRNA(Glu) -> 1134 H+ + 1134 Phosphate + 567 ADP + 567 GDP + 7 tRNA(Tyr) + 15 tRNA(Ala) + 7 tRNA(Arg) + 18 tRNA(Asn) + 6 tRNA(Cys) + 11 tRNA(Gln) + 11 tRNA(Gly) + 8 tRNA(His) + 16 tRNA(Ile) + 29 tRNA(Leu) + 25 tRNA(Lys) + 8 tRNA(Met) + 13 tRNA(Phe) + 11 tRNA(Pro) + 18 tRNA(Ser) + 18 tRNA(Thr) + 6 tRNA(Trp) + 12 tRNA(Val) + 20 tRNA(Asp) + 24 tRNA (Glu) + PAS_chr1-4_0429_peptide | cytoplasm | - | - | -
r_PAS_chr1-4_0441_peptide_translation | 2854 H2O + 1427 ATP + 1427 GTP + 31 L-Tyrosyl-tRNA(Tyr) + 41 L-Alanyl-tRNA(Ala) + 28 L-Arginyl-tRNA(Arg) + 40 L-Asparaginyl-tRNA(Asn) + 12 L-Cysteinyl-tRNA(Cys) + 25 L-Glutaminyl-tRNA(Gln) + 47 Glycyl-tRNA(Gly) + 27 L-Histidyl-tRNA(His) + 42 L-Isoleucyl-tRNA(Ile) + 52 L-Leucyl-tRNA(Leu) + 41 L-Lysine-tRNA (Lys) + 16 L-Methionyl-tRNA (Met) + 36 L-Phenylalanyl-tRNA(Phe) + 40 L-Prolyl-tRNA(Pro) + 49 L-Seryl-tRNA(Ser) + 41 L-Threonyl-tRNA(Thr) + 11 L-Tryptophanyl-tRNA(Trp) + 45 L-Valyl-tRNA(Val) + 47 L-Aspartyl-tRNA(Asp) + 42 L-Glutamyl-tRNA(Glu) -> 2854 H+ + 2854 Phosphate + 1427 ADP + 1427 GDP + 31 tRNA(Tyr) + 41 tRNA(Ala) + 28 tRNA(Arg) + 40 tRNA(Asn) + 12 tRNA(Cys) + 25 tRNA(Gln) + 47 tRNA(Gly) + 27 tRNA(His) + 42 tRNA(Ile) + 52 tRNA(Leu) + 41 tRNA(Lys) + 16 tRNA(Met) + 36 tRNA(Phe) + 40 tRNA(Pro) + 49 tRNA(Ser) + 41 tRNA(Thr) + 11 tRNA(Trp) + 45 tRNA(Val) + 47 tRNA(Asp) + 42 tRNA (Glu) + PAS_chr1-4_0441_peptide | cytoplasm | - | - | -
r_PAS_chr1-4_0445_peptide_translation | 650 H2O + 325 ATP + 325 GTP + 2 L-Tyrosyl-tRNA(Tyr) + 24 L-Alanyl-tRNA(Ala) + 5 L-Arginyl-tRNA(Arg) + 7 L-Asparaginyl-tRNA(Asn) + 5 L-Glutaminyl-tRNA(Gln) + 8 Glycyl-tRNA(Gly) + 2 L-Histidyl-tRNA(His) + 11 L-Isoleucyl-tRNA(Ile) + 15 L-Leucyl-tRNA(Leu) + 10 L-Lysine-tRNA (Lys) + 3 L-Methionyl-tRNA (Met) + 4 L-Phenylalanyl-tRNA(Phe) + 5 L-Prolyl-tRNA(Pro) + 17 L-Seryl-tRNA(Ser) + 6 L-Threonyl-tRNA(Thr) + 16 L-Valyl-tRNA(Val) + 6 L-Aspartyl-tRNA(Asp) + 16 L-Glutamyl-tRNA(Glu) -> 650 H+ + 650 Phosphate + 325 ADP + 325 GDP + 2 tRNA(Tyr) + 24 tRNA(Ala) + 5 tRNA(Arg) + 7 tRNA(Asn) + 5 tRNA(Gln) + 8 tRNA(Gly) + 2 tRNA(His) + 11 tRNA(Ile) + 15 tRNA(Leu) + 10 tRNA(Lys) + 3 tRNA(Met) + 4 tRNA(Phe) + 5 tRNA(Pro) + 17 tRNA(Ser) + 6 tRNA(Thr) + 16 tRNA(Val) + 6 tRNA(Asp) + 16 tRNA (Glu) + PAS_chr1-4_0445_peptide | cytoplasm | - | - | -
r_PAS_chr1-4_0447_peptide_translation | 1902 H2O + 951 ATP + 951 GTP + 14 L-Tyrosyl-tRNA(Tyr) + 25 L-Alanyl-tRNA(Ala) + 20 L-Arginyl-tRNA(Arg) + 23 L-Asparaginyl-tRNA(Asn) + 11 L-Cysteinyl-tRNA(Cys) + 19 L-Glutaminyl-tRNA(Gln) + 31 Glycyl-tRNA(Gly) + 10 L-Histidyl-tRNA(His) + 35 L-Isoleucyl-tRNA(Ile) + 48 L-Leucyl-tRNA(Leu) + 22 L-Lysine-tRNA (Lys) + 10 L-Methionyl-tRNA (Met) + 20 L-Phenylalanyl-tRNA(Phe) + 19 L-Prolyl-tRNA(Pro) + 55 L-Seryl-tRNA(Ser) + 25 L-Threonyl-tRNA(Thr) + 5 L-Tryptophanyl-tRNA(Trp) + 37 L-Valyl-tRNA(Val) + 18 L-Aspartyl-tRNA(Asp) + 28 L-Glutamyl-tRNA(Glu) -> 1902 H+ + 1902 Phosphate + 951 ADP + 951 GDP + 14 tRNA(Tyr) + 25 tRNA(Ala) + 20 tRNA(Arg) + 23 tRNA(Asn) + 11 tRNA(Cys) + 19 tRNA(Gln) + 31 tRNA(Gly) + 10 tRNA(His) + 35 tRNA(Ile) + 48 tRNA(Leu) + 22 tRNA(Lys) + 10 tRNA(Met) + 20 tRNA(Phe) + 19 tRNA(Pro) + 55 tRNA(Ser) + 25 tRNA(Thr) + 5 tRNA(Trp) + 37 tRNA(Val) + 18 tRNA(Asp) + 28 tRNA (Glu) + PAS_chr1-4_0447_peptide | cytoplasm | - | - | -
r_PAS_chr1-4_0448_peptide_translation | 778 H2O + 389 ATP + 389 GTP + 5 L-Tyrosyl-tRNA(Tyr) + 8 L-Alanyl-tRNA(Ala) + 6 L-Arginyl-tRNA(Arg) + 12 L-Asparaginyl-tRNA(Asn) + L-Cysteinyl-tRNA(Cys) + 10 L-Glutaminyl-tRNA(Gln) + 13 Glycyl-tRNA(Gly) + 2 L-Histidyl-tRNA(His) + 12 L-Isoleucyl-tRNA(Ile) + 27 L-Leucyl-tRNA(Leu) + 19 L-Lysine-tRNA (Lys) + 2 L-Methionyl-tRNA (Met) + 9 L-Phenylalanyl-tRNA(Phe) + 3 L-Prolyl-tRNA(Pro) + 11 L-Seryl-tRNA(Ser) + 14 L-Threonyl-tRNA(Thr) + 17 L-Valyl-tRNA(Val) + 12 L-Aspartyl-tRNA(Asp) + 11 L-Glutamyl-tRNA(Glu) -> 778 H+ + 778 Phosphate + 389 ADP + 389 GDP + 5 tRNA(Tyr) + 8 tRNA(Ala) + 6 tRNA(Arg) + 12 tRNA(Asn) + tRNA(Cys) + 10 tRNA(Gln) + 13 tRNA(Gly) + 2 tRNA(His) + 12 tRNA(Ile) + 27 tRNA(Leu) + 19 tRNA(Lys) + 2 tRNA(Met) + 9 tRNA(Phe) + 3 tRNA(Pro) + 11 tRNA(Ser) + 14 tRNA(Thr) + 17 tRNA(Val) + 12 tRNA(Asp) + 11 tRNA (Glu) + PAS_chr1-4_0448_peptide | cytoplasm | - | - | -
r_PAS_chr1-4_0450_peptide_translation | 1222 H2O + 611 ATP + 611 GTP + 11 L-Tyrosyl-tRNA(Tyr) + 26 L-Alanyl-tRNA(Ala) + 7 L-Arginyl-tRNA(Arg) + 16 L-Asparaginyl-tRNA(Asn) + L-Cysteinyl-tRNA(Cys) + 9 L-Glutaminyl-tRNA(Gln) + 17 Glycyl-tRNA(Gly) + 4 L-Histidyl-tRNA(His) + 25 L-Isoleucyl-tRNA(Ile) + 28 L-Leucyl-tRNA(Leu) + 31 L-Lysine-tRNA (Lys) + 4 L-Methionyl-tRNA (Met) + 11 L-Phenylalanyl-tRNA(Phe) + 9 L-Prolyl-tRNA(Pro) + 19 L-Seryl-tRNA(Ser) + 14 L-Threonyl-tRNA(Thr) + 5 L-Tryptophanyl-tRNA(Trp) + 22 L-Valyl-tRNA(Val) + 19 L-Aspartyl-tRNA(Asp) + 27 L-Glutamyl-tRNA(Glu) -> 1222 H+ + 1222 Phosphate + 611 ADP + 611 GDP + 11 tRNA(Tyr) + 26 tRNA(Ala) + 7 tRNA(Arg) + 16 tRNA(Asn) + tRNA(Cys) + 9 tRNA(Gln) + 17 tRNA(Gly) + 4 tRNA(His) + 25 tRNA(Ile) + 28 tRNA(Leu) + 31 tRNA(Lys) + 4 tRNA(Met) + 11 tRNA(Phe) + 9 tRNA(Pro) + 19 tRNA(Ser) + 14 tRNA(Thr) + 5 tRNA(Trp) + 22 tRNA(Val) + 19 tRNA(Asp) + 27 tRNA (Glu) + PAS_chr1-4_0450_peptide | cytoplasm | - | - | -
r_PAS_chr1-4_0458_peptide_translation | 2438 H2O + 1219 ATP + 1219 GTP + 17 L-Tyrosyl-tRNA(Tyr) + 47 L-Alanyl-tRNA(Ala) + 23 L-Arginyl-tRNA(Arg) + 24 L-Asparaginyl-tRNA(Asn) + 13 L-Cysteinyl-tRNA(Cys) + 20 L-Glutaminyl-tRNA(Gln) + 60 Glycyl-tRNA(Gly) + 12 L-Histidyl-tRNA(His) + 43 L-Isoleucyl-tRNA(Ile) + 45 L-Leucyl-tRNA(Leu) + 44 L-Lysine-tRNA (Lys) + 24 L-Methionyl-tRNA (Met) + 22 L-Phenylalanyl-tRNA(Phe) + 28 L-Prolyl-tRNA(Pro) + 45 L-Seryl-tRNA(Ser) + 35 L-Threonyl-tRNA(Thr) + 3 L-Tryptophanyl-tRNA(Trp) + 35 L-Valyl-tRNA(Val) + 34 L-Aspartyl-tRNA(Asp) + 35 L-Glutamyl-tRNA(Glu) -> 2438 H+ + 2438 Phosphate + 1219 ADP + 1219 GDP + 17 tRNA(Tyr) + 47 tRNA(Ala) + 23 tRNA(Arg) + 24 tRNA(Asn) + 13 tRNA(Cys) + 20 tRNA(Gln) + 60 tRNA(Gly) + 12 tRNA(His) + 43 tRNA(Ile) + 45 tRNA(Leu) + 44 tRNA(Lys) + 24 tRNA(Met) + 22 tRNA(Phe) + 28 tRNA(Pro) + 45 tRNA(Ser) + 35 tRNA(Thr) + 3 tRNA(Trp) + 35 tRNA(Val) + 34 tRNA(Asp) + 35 tRNA (Glu) + PAS_chr1-4_0458_peptide | cytoplasm | - | - | -
r_PAS_chr1-4_0459_peptide_translation | 1714 H2O + 857 ATP + 857 GTP + 17 L-Tyrosyl-tRNA(Tyr) + 11 L-Alanyl-tRNA(Ala) + 17 L-Arginyl-tRNA(Arg) + 33 L-Asparaginyl-tRNA(Asn) + 3 L-Cysteinyl-tRNA(Cys) + 23 L-Glutaminyl-tRNA(Gln) + 19 Glycyl-tRNA(Gly) + 8 L-Histidyl-tRNA(His) + 27 L-Isoleucyl-tRNA(Ile) + 61 L-Leucyl-tRNA(Leu) + 21 L-Lysine-tRNA (Lys) + 12 L-Methionyl-tRNA (Met) + 20 L-Phenylalanyl-tRNA(Phe) + 15 L-Prolyl-tRNA(Pro) + 41 L-Seryl-tRNA(Ser) + 22 L-Threonyl-tRNA(Thr) + 6 L-Tryptophanyl-tRNA(Trp) + 23 L-Valyl-tRNA(Val) + 20 L-Aspartyl-tRNA(Asp) + 29 L-Glutamyl-tRNA(Glu) -> 1714 H+ + 1714 Phosphate + 857 ADP + 857 GDP + 17 tRNA(Tyr) + 11 tRNA(Ala) + 17 tRNA(Arg) + 33 tRNA(Asn) + 3 tRNA(Cys) + 23 tRNA(Gln) + 19 tRNA(Gly) + 8 tRNA(His) + 27 tRNA(Ile) + 61 tRNA(Leu) + 21 tRNA(Lys) + 12 tRNA(Met) + 20 tRNA(Phe) + 15 tRNA(Pro) + 41 tRNA(Ser) + 22 tRNA(Thr) + 6 tRNA(Trp) + 23 tRNA(Val) + 20 tRNA(Asp) + 29 tRNA (Glu) + PAS_chr1-4_0459_peptide | cytoplasm | - | - | -
r_PAS_chr1-4_0463_peptide_translation | 1846 H2O + 923 ATP + 923 GTP + 18 L-Tyrosyl-tRNA(Tyr) + 28 L-Alanyl-tRNA(Ala) + 21 L-Arginyl-tRNA(Arg) + 23 L-Asparaginyl-tRNA(Asn) + 9 L-Cysteinyl-tRNA(Cys) + 24 L-Glutaminyl-tRNA(Gln) + 27 Glycyl-tRNA(Gly) + 8 L-Histidyl-tRNA(His) + 26 L-Isoleucyl-tRNA(Ile) + 39 L-Leucyl-tRNA(Leu) + 45 L-Lysine-tRNA (Lys) + 6 L-Methionyl-tRNA (Met) + 20 L-Phenylalanyl-tRNA(Phe) + 19 L-Prolyl-tRNA(Pro) + 24 L-Seryl-tRNA(Ser) + 14 L-Threonyl-tRNA(Thr) + 6 L-Tryptophanyl-tRNA(Trp) + 30 L-Valyl-tRNA(Val) + 24 L-Aspartyl-tRNA(Asp) + 50 L-Glutamyl-tRNA(Glu) -> 1846 H+ + 1846 Phosphate + 923 ADP + 923 GDP + 18 tRNA(Tyr) + 28 tRNA(Ala) + 21 tRNA(Arg) + 23 tRNA(Asn) + 9 tRNA(Cys) + 24 tRNA(Gln) + 27 tRNA(Gly) + 8 tRNA(His) + 26 tRNA(Ile) + 39 tRNA(Leu) + 45 tRNA(Lys) + 6 tRNA(Met) + 20 tRNA(Phe) + 19 tRNA(Pro) + 24 tRNA(Ser) + 14 tRNA(Thr) + 6 tRNA(Trp) + 30 tRNA(Val) + 24 tRNA(Asp) + 50 tRNA (Glu) + PAS_chr1-4_0463_peptide | cytoplasm | - | - | -
r_PAS_chr1-4_0465_peptide_translation | 1162 H2O + 581 ATP + 581 GTP + 9 L-Tyrosyl-tRNA(Tyr) + 33 L-Alanyl-tRNA(Ala) + 15 L-Arginyl-tRNA(Arg) + 17 L-Asparaginyl-tRNA(Asn) + L-Cysteinyl-tRNA(Cys) + 6 L-Glutaminyl-tRNA(Gln) + 13 Glycyl-tRNA(Gly) + 3 L-Histidyl-tRNA(His) + 22 L-Isoleucyl-tRNA(Ile) + 25 L-Leucyl-tRNA(Leu) + 22 L-Lysine-tRNA (Lys) + 7 L-Methionyl-tRNA (Met) + 9 L-Phenylalanyl-tRNA(Phe) + 6 L-Prolyl-tRNA(Pro) + 28 L-Seryl-tRNA(Ser) + 20 L-Threonyl-tRNA(Thr) + 18 L-Valyl-tRNA(Val) + 16 L-Aspartyl-tRNA(Asp) + 20 L-Glutamyl-tRNA(Glu) -> 1162 H+ + 1162 Phosphate + 581 ADP + 581 GDP + 9 tRNA(Tyr) + 33 tRNA(Ala) + 15 tRNA(Arg) + 17 tRNA(Asn) + tRNA(Cys) + 6 tRNA(Gln) + 13 tRNA(Gly) + 3 tRNA(His) + 22 tRNA(Ile) + 25 tRNA(Leu) + 22 tRNA(Lys) + 7 tRNA(Met) + 9 tRNA(Phe) + 6 tRNA(Pro) + 28 tRNA(Ser) + 20 tRNA(Thr) + 18 tRNA(Val) + 16 tRNA(Asp) + 20 tRNA (Glu) + PAS_chr1-4_0465_peptide | cytoplasm | - | - | -
r_PAS_chr1-4_0468_peptide_translation | 2010 H2O + 1005 ATP + 1005 GTP + 25 L-Tyrosyl-tRNA(Tyr) + 33 L-Alanyl-tRNA(Ala) + 27 L-Arginyl-tRNA(Arg) + 27 L-Asparaginyl-tRNA(Asn) + 9 L-Cysteinyl-tRNA(Cys) + 18 L-Glutaminyl-tRNA(Gln) + 36 Glycyl-tRNA(Gly) + 12 L-Histidyl-tRNA(His) + 23 L-Isoleucyl-tRNA(Ile) + 38 L-Leucyl-tRNA(Leu) + 27 L-Lysine-tRNA (Lys) + 9 L-Methionyl-tRNA (Met) + 23 L-Phenylalanyl-tRNA(Phe) + 19 L-Prolyl-tRNA(Pro) + 41 L-Seryl-tRNA(Ser) + 28 L-Threonyl-tRNA(Thr) + 5 L-Tryptophanyl-tRNA(Trp) + 41 L-Valyl-tRNA(Val) + 25 L-Aspartyl-tRNA(Asp) + 36 L-Glutamyl-tRNA(Glu) -> 2010 H+ + 2010 Phosphate + 1005 ADP + 1005 GDP + 25 tRNA(Tyr) + 33 tRNA(Ala) + 27 tRNA(Arg) + 27 tRNA(Asn) + 9 tRNA(Cys) + 18 tRNA(Gln) + 36 tRNA(Gly) + 12 tRNA(His) + 23 tRNA(Ile) + 38 tRNA(Leu) + 27 tRNA(Lys) + 9 tRNA(Met) + 23 tRNA(Phe) + 19 tRNA(Pro) + 41 tRNA(Ser) + 28 tRNA(Thr) + 5 tRNA(Trp) + 41 tRNA(Val) + 25 tRNA(Asp) + 36 tRNA (Glu) + PAS_chr1-4_0468_peptide | cytoplasm | - | - | -
r_PAS_chr1-4_0470_peptide_translation | 2494 H2O + 1247 ATP + 1247 GTP + 35 L-Tyrosyl-tRNA(Tyr) + 22 L-Alanyl-tRNA(Ala) + 18 L-Arginyl-tRNA(Arg) + 31 L-Asparaginyl-tRNA(Asn) + 6 L-Cysteinyl-tRNA(Cys) + 20 L-Glutaminyl-tRNA(Gln) + 21 Glycyl-tRNA(Gly) + 12 L-Histidyl-tRNA(His) + 55 L-Isoleucyl-tRNA(Ile) + 98 L-Leucyl-tRNA(Leu) + 42 L-Lysine-tRNA (Lys) + 13 L-Methionyl-tRNA (Met) + 38 L-Phenylalanyl-tRNA(Phe) + 20 L-Prolyl-tRNA(Pro) + 58 L-Seryl-tRNA(Ser) + 34 L-Threonyl-tRNA(Thr) + 13 L-Tryptophanyl-tRNA(Trp) + 40 L-Valyl-tRNA(Val) + 25 L-Aspartyl-tRNA(Asp) + 22 L-Glutamyl-tRNA(Glu) -> 2494 H+ + 2494 Phosphate + 1247 ADP + 1247 GDP + 35 tRNA(Tyr) + 22 tRNA(Ala) + 18 tRNA(Arg) + 31 tRNA(Asn) + 6 tRNA(Cys) + 20 tRNA(Gln) + 21 tRNA(Gly) + 12 tRNA(His) + 55 tRNA(Ile) + 98 tRNA(Leu) + 42 tRNA(Lys) + 13 tRNA(Met) + 38 tRNA(Phe) + 20 tRNA(Pro) + 58 tRNA(Ser) + 34 tRNA(Thr) + 13 tRNA(Trp) + 40 tRNA(Val) + 25 tRNA(Asp) + 22 tRNA (Glu) + PAS_chr1-4_0470_peptide | cytoplasm | - | - | -
r_PAS_chr1-4_0475_peptide_translation | 1982 H2O + 991 ATP + 991 GTP + 27 L-Tyrosyl-tRNA(Tyr) + 27 L-Alanyl-tRNA(Ala) + 22 L-Arginyl-tRNA(Arg) + 23 L-Asparaginyl-tRNA(Asn) + 4 L-Cysteinyl-tRNA(Cys) + 19 L-Glutaminyl-tRNA(Gln) + 18 Glycyl-tRNA(Gly) + 8 L-Histidyl-tRNA(His) + 49 L-Isoleucyl-tRNA(Ile) + 55 L-Leucyl-tRNA(Leu) + 18 L-Lysine-tRNA (Lys) + 5 L-Methionyl-tRNA (Met) + 44 L-Phenylalanyl-tRNA(Phe) + 22 L-Prolyl-tRNA(Pro) + 34 L-Seryl-tRNA(Ser) + 38 L-Threonyl-tRNA(Thr) + 12 L-Tryptophanyl-tRNA(Trp) + 33 L-Valyl-tRNA(Val) + 17 L-Aspartyl-tRNA(Asp) + 20 L-Glutamyl-tRNA(Glu) -> 1982 H+ + 1982 Phosphate + 991 ADP + 991 GDP + 27 tRNA(Tyr) + 27 tRNA(Ala) + 22 tRNA(Arg) + 23 tRNA(Asn) + 4 tRNA(Cys) + 19 tRNA(Gln) + 18 tRNA(Gly) + 8 tRNA(His) + 49 tRNA(Ile) + 55 tRNA(Leu) + 18 tRNA(Lys) + 5 tRNA(Met) + 44 tRNA(Phe) + 22 tRNA(Pro) + 34 tRNA(Ser) + 38 tRNA(Thr) + 12 tRNA(Trp) + 33 tRNA(Val) + 17 tRNA(Asp) + 20 tRNA (Glu) + PAS_chr1-4_0475_peptide | cytoplasm | - | - | -
r_PAS_chr1-4_0479_peptide_translation | 2310 H2O + 1155 ATP + 1155 GTP + 21 L-Tyrosyl-tRNA(Tyr) + 57 L-Alanyl-tRNA(Ala) + 23 L-Arginyl-tRNA(Arg) + 15 L-Asparaginyl-tRNA(Asn) + 10 L-Cysteinyl-tRNA(Cys) + 12 L-Glutaminyl-tRNA(Gln) + 47 Glycyl-tRNA(Gly) + 8 L-Histidyl-tRNA(His) + 42 L-Isoleucyl-tRNA(Ile) + 64 L-Leucyl-tRNA(Leu) + 23 L-Lysine-tRNA (Lys) + 17 L-Methionyl-tRNA (Met) + 38 L-Phenylalanyl-tRNA(Phe) + 23 L-Prolyl-tRNA(Pro) + 48 L-Seryl-tRNA(Ser) + 28 L-Threonyl-tRNA(Thr) + 13 L-Tryptophanyl-tRNA(Trp) + 49 L-Valyl-tRNA(Val) + 16 L-Aspartyl-tRNA(Asp) + 23 L-Glutamyl-tRNA(Glu) -> 2310 H+ + 2310 Phosphate + 1155 ADP + 1155 GDP + 21 tRNA(Tyr) + 57 tRNA(Ala) + 23 tRNA(Arg) + 15 tRNA(Asn) + 10 tRNA(Cys) + 12 tRNA(Gln) + 47 tRNA(Gly) + 8 tRNA(His) + 42 tRNA(Ile) + 64 tRNA(Leu) + 23 tRNA(Lys) + 17 tRNA(Met) + 38 tRNA(Phe) + 23 tRNA(Pro) + 48 tRNA(Ser) + 28 tRNA(Thr) + 13 tRNA(Trp) + 49 tRNA(Val) + 16 tRNA(Asp) + 23 tRNA (Glu) + PAS_chr1-4_0479_peptide | cytoplasm | - | - | -
r_PAS_chr1-4_0487_peptide_translation | 714 H2O + 357 ATP + 357 GTP + 11 L-Tyrosyl-tRNA(Tyr) + 18 L-Alanyl-tRNA(Ala) + 11 L-Arginyl-tRNA(Arg) + 4 L-Asparaginyl-tRNA(Asn) + L-Cysteinyl-tRNA(Cys) + 7 L-Glutaminyl-tRNA(Gln) + 14 Glycyl-tRNA(Gly) + 5 L-Histidyl-tRNA(His) + 10 L-Isoleucyl-tRNA(Ile) + 23 L-Leucyl-tRNA(Leu) + 6 L-Lysine-tRNA (Lys) + 2 L-Methionyl-tRNA (Met) + 8 L-Phenylalanyl-tRNA(Phe) + 7 L-Prolyl-tRNA(Pro) + 14 L-Seryl-tRNA(Ser) + 12 L-Threonyl-tRNA(Thr) + 2 L-Tryptophanyl-tRNA(Trp) + 14 L-Valyl-tRNA(Val) + 4 L-Aspartyl-tRNA(Asp) + 5 L-Glutamyl-tRNA(Glu) -> 714 H+ + 714 Phosphate + 357 ADP + 357 GDP + 11 tRNA(Tyr) + 18 tRNA(Ala) + 11 tRNA(Arg) + 4 tRNA(Asn) + tRNA(Cys) + 7 tRNA(Gln) + 14 tRNA(Gly) + 5 tRNA(His) + 10 tRNA(Ile) + 23 tRNA(Leu) + 6 tRNA(Lys) + 2 tRNA(Met) + 8 tRNA(Phe) + 7 tRNA(Pro) + 14 tRNA(Ser) + 12 tRNA(Thr) + 2 tRNA(Trp) + 14 tRNA(Val) + 4 tRNA(Asp) + 5 tRNA (Glu) + PAS_chr1-4_0487_peptide | cytoplasm | - | - | -
r_PAS_chr1-4_0489_peptide_translation | 1582 H2O + 791 ATP + 791 GTP + 14 L-Tyrosyl-tRNA(Tyr) + 37 L-Alanyl-tRNA(Ala) + 14 L-Arginyl-tRNA(Arg) + 17 L-Asparaginyl-tRNA(Asn) + L-Cysteinyl-tRNA(Cys) + 13 L-Glutaminyl-tRNA(Gln) + 31 Glycyl-tRNA(Gly) + 14 L-Histidyl-tRNA(His) + 24 L-Isoleucyl-tRNA(Ile) + 37 L-Leucyl-tRNA(Leu) + 20 L-Lysine-tRNA (Lys) + 5 L-Methionyl-tRNA (Met) + 16 L-Phenylalanyl-tRNA(Phe) + 15 L-Prolyl-tRNA(Pro) + 38 L-Seryl-tRNA(Ser) + 25 L-Threonyl-tRNA(Thr) + 2 L-Tryptophanyl-tRNA(Trp) + 29 L-Valyl-tRNA(Val) + 18 L-Aspartyl-tRNA(Asp) + 25 L-Glutamyl-tRNA(Glu) -> 1582 H+ + 1582 Phosphate + 791 ADP + 791 GDP + 14 tRNA(Tyr) + 37 tRNA(Ala) + 14 tRNA(Arg) + 17 tRNA(Asn) + tRNA(Cys) + 13 tRNA(Gln) + 31 tRNA(Gly) + 14 tRNA(His) + 24 tRNA(Ile) + 37 tRNA(Leu) + 20 tRNA(Lys) + 5 tRNA(Met) + 16 tRNA(Phe) + 15 tRNA(Pro) + 38 tRNA(Ser) + 25 tRNA(Thr) + 2 tRNA(Trp) + 29 tRNA(Val) + 18 tRNA(Asp) + 25 tRNA (Glu) + PAS_chr1-4_0489_peptide | cytoplasm | - | - | -